Mus musculus (SchroederLabWSU/ecMMU1868-TPS): Miscellaneous (part 2 of 4)
Organism: Mus musculus
409 reactions and 121 genes.

113. Aldehyde:NADP+ oxidoreductase Phenylalanine metabolism EC:1.2.1.5 (r0548_EXP_3), EC 1.2.1.19
   Water [mitochondrion] + Nicotinamide Adenine Dinucleotide Phosphate [mitochondrion] + Phenylacetaldehyde [mitochondrion] + 0.21988 prot_A0A087WS45 [cytoplasm] -> 2 Proton [mitochondrion] + Nicotinamide Adenine Dinucleotide Phosphate - Reduced [mitochondrion] + Phenylacetate [mitochondrion]
   Genes: Aldh3b3

114. Aldehyde:NADP+ oxidoreductase Phenylalanine metabolism EC:1.2.1.5 (r0548_EXP_4), EC 1.2.1.19
   Water [mitochondrion] + Nicotinamide Adenine Dinucleotide Phosphate [mitochondrion] + Phenylacetaldehyde [mitochondrion] + 0.29435 prot_E9Q3E1 [cytoplasm] -> 2 Proton [mitochondrion] + Nicotinamide Adenine Dinucleotide Phosphate - Reduced [mitochondrion] + Phenylacetate [mitochondrion]
   Genes: Aldh3b2

115. Aldehyde:NADP+ oxidoreductase Phenylalanine metabolism EC:1.2.1.5 (r0548_EXP_5), EC 1.2.1.19
   Water [mitochondrion] + Nicotinamide Adenine Dinucleotide Phosphate [mitochondrion] + Phenylacetaldehyde [mitochondrion] + 3.24983 prot_Q3UIA4 [cytoplasm] -> 2 Proton [mitochondrion] + Nicotinamide Adenine Dinucleotide Phosphate - Reduced [mitochondrion] + Phenylacetate [mitochondrion]
   Genes: Aldh1a3

116. (5-Glutamyl)-peptide:amino-acid 5-glutamyltransferase Cyanoamino acid metabolism EC:2.3.2.2 (r0648_EXP_1)
   L-3-Cyanoalanine [extracellular] + L-Glutamate [extracellular] + Proton [extracellular] + 0.00155933 prot_A0A087WNR3 [cytoplasm] -> Gamma-Glutamyl-Beta-Cyanoalanine [extracellular] + Water [extracellular]
   Genes: Ggt5

117. (5-Glutamyl)-peptide:amino-acid 5-glutamyltransferase Cyanoamino acid metabolism EC:2.3.2.2 (r0648_EXP_2)
   L-3-Cyanoalanine [extracellular] + L-Glutamate [extracellular] + Proton [extracellular] + 0.0893423 prot_D3YVX1 [cytoplasm] -> Gamma-Glutamyl-Beta-Cyanoalanine [extracellular] + Water [extracellular]
   Genes: Ggt1

118. (5-Glutamyl)-peptide:amino-acid 5-glutamyltransferase Cyanoamino acid metabolism EC:2.3.2.2 (r0648_EXP_3)
   L-3-Cyanoalanine [extracellular] + L-Glutamate [extracellular] + Proton [extracellular] + 1.41456 prot_A2AQN2 [cytoplasm] -> Gamma-Glutamyl-Beta-Cyanoalanine [extracellular] + Water [extracellular]
   Genes: Ggt7

119. (5-Glutamyl)-peptide:amino-acid 5-glutamyltransferase Cyanoamino acid metabolism EC:2.3.2.2 (r0648_EXP_4)
   L-3-Cyanoalanine [extracellular] + L-Glutamate [extracellular] + Proton [extracellular] + 0.270517 prot_A7DTG9 [cytoplasm] -> Gamma-Glutamyl-Beta-Cyanoalanine [extracellular] + Water [extracellular]
   Genes: Ggt6

120. (5-Glutamyl)-peptide:amino-acid 5-glutamyltransferase Cyanoamino acid metabolism EC:2.3.2.2 (r0648_EXP_5)
   L-3-Cyanoalanine [extracellular] + L-Glutamate [extracellular] + Proton [extracellular] + 0.00155933 prot_A0A087WNR3 [cytoplasm] -> Gamma-Glutamyl-Beta-Cyanoalanine [extracellular] + Water [extracellular]
   Genes: Ggt5

121. (5-Glutamyl)-peptide:amino-acid 5-glutamyltransferase Cyanoamino acid metabolism EC:2.3.2.2 (r0648_EXP_6)
   L-3-Cyanoalanine [extracellular] + L-Glutamate [extracellular] + Proton [extracellular] + 0.0893423 prot_D3YVX1 [cytoplasm] -> Gamma-Glutamyl-Beta-Cyanoalanine [extracellular] + Water [extracellular]
   Genes: Ggt1

122. (5-Glutamyl)-peptide:amino-acid 5-glutamyltransferase Cyanoamino acid metabolism EC:2.3.2.2 (r0648_EXP_7)
   L-3-Cyanoalanine [extracellular] + L-Glutamate [extracellular] + Proton [extracellular] + 1.41456 prot_A2AQN2 [cytoplasm] -> Gamma-Glutamyl-Beta-Cyanoalanine [extracellular] + Water [extracellular]
   Genes: Ggt7

123. (5-Glutamyl)-peptide:amino-acid 5-glutamyltransferase Cyanoamino acid metabolism EC:2.3.2.2 (r0648_EXP_8)
   L-3-Cyanoalanine [extracellular] + L-Glutamate [extracellular] + Proton [extracellular] + 0.0649357 prot_A7DTG9 [cytoplasm] + 0.0893423 prot_D3YVX1 [cytoplasm] -> Gamma-Glutamyl-Beta-Cyanoalanine [extracellular] + Water [extracellular]
   Genes: Ggt6 and Ggt1

124. (5-Glutamyl)-Peptide:Amino-Acid 5-Glutamyltransferase Cyanoamino Acid Metabolism (r0649_1_EXP_1)
   L-3-Cyanoalanine [extracellular] + L-Glutamate [extracellular] + 2 Proton [extracellular] + 0.00155933 prot_A0A087WNR3 [cytoplasm] -> Gamma-Glutamyl-3-Aminopropiononitrile [extracellular] + Carbon Dioxide [extracellular] + Water [extracellular]
   Genes: Ggt5

125. (5-Glutamyl)-Peptide:Amino-Acid 5-Glutamyltransferase Cyanoamino Acid Metabolism (r0649_1_EXP_2)
   L-3-Cyanoalanine [extracellular] + L-Glutamate [extracellular] + 2 Proton [extracellular] + 0.0893423 prot_D3YVX1 [cytoplasm] -> Gamma-Glutamyl-3-Aminopropiononitrile [extracellular] + Carbon Dioxide [extracellular] + Water [extracellular]
   Genes: Ggt1

126. (5-Glutamyl)-Peptide:Amino-Acid 5-Glutamyltransferase Cyanoamino Acid Metabolism (r0649_1_EXP_3)
   L-3-Cyanoalanine [extracellular] + L-Glutamate [extracellular] + 2 Proton [extracellular] + 1.41456 prot_A2AQN2 [cytoplasm] -> Gamma-Glutamyl-3-Aminopropiononitrile [extracellular] + Carbon Dioxide [extracellular] + Water [extracellular]
   Genes: Ggt7

127. (5-Glutamyl)-Peptide:Amino-Acid 5-Glutamyltransferase Cyanoamino Acid Metabolism (r0649_1_EXP_4)
   L-3-Cyanoalanine [extracellular] + L-Glutamate [extracellular] + 2 Proton [extracellular] + 0.270517 prot_A7DTG9 [cytoplasm] -> Gamma-Glutamyl-3-Aminopropiononitrile [extracellular] + Carbon Dioxide [extracellular] + Water [extracellular]
   Genes: Ggt6

128. (5-Glutamyl)-Peptide:Amino-Acid 5-Glutamyltransferase Cyanoamino Acid Metabolism (r0649_1_EXP_5)
   L-3-Cyanoalanine [extracellular] + L-Glutamate [extracellular] + 2 Proton [extracellular] + 0.00155933 prot_A0A087WNR3 [cytoplasm] -> Gamma-Glutamyl-3-Aminopropiononitrile [extracellular] + Carbon Dioxide [extracellular] + Water [extracellular]
   Genes: Ggt5

129. (5-Glutamyl)-Peptide:Amino-Acid 5-Glutamyltransferase Cyanoamino Acid Metabolism (r0649_1_EXP_6)
   L-3-Cyanoalanine [extracellular] + L-Glutamate [extracellular] + 2 Proton [extracellular] + 0.0893423 prot_D3YVX1 [cytoplasm] -> Gamma-Glutamyl-3-Aminopropiononitrile [extracellular] + Carbon Dioxide [extracellular] + Water [extracellular]
   Genes: Ggt1

130. (5-Glutamyl)-Peptide:Amino-Acid 5-Glutamyltransferase Cyanoamino Acid Metabolism (r0649_1_EXP_7)
   L-3-Cyanoalanine [extracellular] + L-Glutamate [extracellular] + 2 Proton [extracellular] + 1.41456 prot_A2AQN2 [cytoplasm] -> Gamma-Glutamyl-3-Aminopropiononitrile [extracellular] + Carbon Dioxide [extracellular] + Water [extracellular]
   Genes: Ggt7

131. (5-Glutamyl)-Peptide:Amino-Acid 5-Glutamyltransferase Cyanoamino Acid Metabolism (r0649_1_EXP_8)
   L-3-Cyanoalanine [extracellular] + L-Glutamate [extracellular] + 2 Proton [extracellular] + 0.0649357 prot_A7DTG9 [cytoplasm] + 0.0893423 prot_D3YVX1 [cytoplasm] -> Gamma-Glutamyl-3-Aminopropiononitrile [extracellular] + Carbon Dioxide [extracellular] + Water [extracellular]
   Genes: Ggt6 and Ggt1

132. (S)-3-Methyl-2-oxopentanoate:[dihydrolipoyllysine-residue (2-methylpropanoyl)transferase] lipoyllysine 2-oxidoreductase (decarboxylating, acceptor-2-methylpropanoylating) EC:1.2.4.4 (r0670)
   3-Methyl-2-Oxopentanoate [mitochondrion] + Proton [mitochondrion] + Lipoamide [mitochondrion] + 0.3263 prot_A0A0U1RPK5 [cytoplasm] + 0.442553 prot_D3Z7E7 [cytoplasm] + 1.26714 prot_Q6P3A8 [cytoplasm] -> S-(2-Methylbutanoyl)-Dihydrolipoamide [mitochondrion] + Carbon Dioxide [mitochondrion]
   Genes: Bckdha and Bckdhb and Tmem91

133. (S)-2-methylbutanoyl-CoA:enzyme N6-(dihydrolipoyl)lysine S-(2-methylbutanoyl)transferase Valine, leucine and isoleucine degradation EC:2.3.1.168 (r0604)
   S-(2-Methylbutanoyl)-Dihydrolipoamide [mitochondrion] + Coenzyme A [mitochondrion] + 4.31559 prot_Q7TND9 [cytoplasm] -> 2-Methylbutanoyl Coenzyme A [mitochondrion] + Dihydrolipoamide [mitochondrion]
   Genes: Dbt

134. (S)-3-Hydroxyhexadecanoyl Coenzyme A Hydro-Lyase (r0716_1)
   Water [mitochondrion] + Trans-Hexadec-2-Enoyl Coenzyme A [mitochondrion] + 0.00154275 prot_Q8BH95 [cytoplasm] + 0.00405221 prot_Q8BMS1 [cytoplasm] + 0.00157104 prot_Q9R0Z4 [cytoplasm] -> 3S-Hydroxyhexadecanoyl Coenzyme A [mitochondrion]
   Genes: Hadha and Ehhadh and Echs1

135. 3-Ketolactose galactohydrolase Galactose metabolism EC:3.2.1.23 (r0737)
   3-Ketolactose [extracellular] + Water [extracellular] + 2031.14 prot_Q3TAW7 [cytoplasm] -> 3-Keto-Beta-D-Galactose [extracellular] + D-Glucose [extracellular]
   Genes: Glb1

136. 3-Hydroxy-2-Methylpropanoyl Coenzyme A Hydrolase (r0779)
   3-Hydroxyisobutyryl Coenzyme A [mitochondrion] + Water [mitochondrion] + 0.0361257 prot_E0CX19 [cytoplasm] -> 3-Hydroxy-2-Methylpropanoate [mitochondrion] + Coenzyme A [mitochondrion] + Proton [mitochondrion]
   Genes: Hibch

137. Spontaneous reaction (r0795)
   Thiosulfate + Water + 0.910841 prot_standard -> Hydrosulfide + 2 Proton + Sulfate  (cytoplasm)

138. Methylsterol Monooxygenase (r1134)
   14-Demethyllanosterol [endoplasmic_reticulum] + Proton [endoplasmic_reticulum] + Nicotinamide Adenine Dinucleotide Phosphate - Reduced [endoplasmic_reticulum] + 2 Oxygen [endoplasmic_reticulum] + 0.910841 prot_standard [cytoplasm] -> 4Alpha-Methylzymosterol-4-Carboxylate [endoplasmic_reticulum] + 2 Water [endoplasmic_reticulum] + Nicotinamide Adenine Dinucleotide Phosphate [endoplasmic_reticulum]

139. Amylo-1,6-glucosidase, 4-alpha-glucanotransferase EC:3.2.1.33 (r1392)
   D-Glucose + Glycogen, Structure 3 (Glycogenin-7[1,4-Glc]) + 2.51864 prot_E0CX86 -> Glycogenin-G7G1 + Water  (cytoplasm)
   Genes: Agl

140. Amylo-1,6-glucosidase, 4-alpha-glucanotransferase EC:2.4.1.25 (r1391)
   Glycogenin-G7G1 + 0.405595 prot_E0CX86 -> Phosphorylase-Limit Dextrin (Glycogenin-1,6{4[1,4-Glc], 4[1,4-Glc]})  (cytoplasm)
   Genes: Agl

141. Acyl-CoA Oxidase (r1446_EXP_1)
   Butanoyl Coenzyme A [mitochondrion] + 0.157809 prot_A0A0J9YVH1 [cytoplasm] + Ubiquinone-10 [mitochondrion] -> Crotonoyl Coenzyme A [mitochondrion] + Ubiquinol-10 [mitochondrion]
   Genes: Acox3

142. Acyl-CoA Oxidase (r1446_EXP_2)
   Butanoyl Coenzyme A [mitochondrion] + 5.60607 prot_A2A848 [cytoplasm] + Ubiquinone-10 [mitochondrion] -> Crotonoyl Coenzyme A [mitochondrion] + Ubiquinol-10 [mitochondrion]
   Genes: Acox1

143. Alcohol dehydrogenase (methanol) (ALCD1_EXP_1), EC 1.1.1.244
   Methanol + Nicotinamide Adenine Dinucleotide + 0.149607 prot_E0CXV3 -> Formaldehyde + Proton + Nicotinamide Adenine Dinucleotide - Reduced  (cytoplasm)
   Genes: Adh1

144. Alcohol dehydrogenase (methanol) (reversible) (ALCD1_REV_EXP_1), EC 1.1.1.244
   Formaldehyde + Proton + Nicotinamide Adenine Dinucleotide - Reduced + 1.05683 prot_E0CXV3 -> Methanol + Nicotinamide Adenine Dinucleotide  (cytoplasm)
   Genes: Adh1

145. Alcohol dehydrogenase (methanol) (ALCD1_EXP_2), EC 1.1.1.244
   Methanol + Nicotinamide Adenine Dinucleotide + 51.0983 prot_Q3UMM7 -> Formaldehyde + Proton + Nicotinamide Adenine Dinucleotide - Reduced  (cytoplasm)
   Genes: Adh7

146. Alcohol dehydrogenase (methanol) (reversible) (ALCD1_REV_EXP_2), EC 1.1.1.244
   Formaldehyde + Proton + Nicotinamide Adenine Dinucleotide - Reduced + 8.66276 prot_Q3UMM7 -> Methanol + Nicotinamide Adenine Dinucleotide  (cytoplasm)
   Genes: Adh7

147. Alcohol dehydrogenase (methanol) (ALCD1_EXP_3), EC 1.1.1.244
   Methanol + Nicotinamide Adenine Dinucleotide + 2.01884 prot_A0A1D5RMB0 -> Formaldehyde + Proton + Nicotinamide Adenine Dinucleotide - Reduced  (cytoplasm)
   Genes: Adh6b

148. Alcohol dehydrogenase (methanol) (reversible) (ALCD1_REV_EXP_3), EC 1.1.1.244
   Formaldehyde + Proton + Nicotinamide Adenine Dinucleotide - Reduced + 4.78526 prot_A0A1D5RMB0 -> Methanol + Nicotinamide Adenine Dinucleotide  (cytoplasm)
   Genes: Adh6b

149. Alcohol dehydrogenase (methanol) (ALCD1_EXP_4), EC 1.1.1.244
   Methanol + Nicotinamide Adenine Dinucleotide + 5.4916 prot_A0A0G2JDX2 -> Formaldehyde + Proton + Nicotinamide Adenine Dinucleotide - Reduced  (cytoplasm)
   Genes: Adh5

150. Alcohol dehydrogenase (methanol) (reversible) (ALCD1_REV_EXP_4), EC 1.1.1.244
   Formaldehyde + Proton + Nicotinamide Adenine Dinucleotide - Reduced + 1.25021 prot_A0A0G2JDX2 -> Methanol + Nicotinamide Adenine Dinucleotide  (cytoplasm)
   Genes: Adh5

151. Alcohol dehydrogenase (methanol) (ALCD1_EXP_5), EC 1.1.1.244
   Methanol + Nicotinamide Adenine Dinucleotide + 0.216731 prot_Q496S1 -> Formaldehyde + Proton + Nicotinamide Adenine Dinucleotide - Reduced  (cytoplasm)
   Genes: Adh4

152. Alcohol dehydrogenase (methanol) (reversible) (ALCD1_REV_EXP_5), EC 1.1.1.244
   Formaldehyde + Proton + Nicotinamide Adenine Dinucleotide - Reduced + 1.24429 prot_Q496S1 -> Methanol + Nicotinamide Adenine Dinucleotide  (cytoplasm)
   Genes: Adh4

153. Alcohol dehydrogenase (methanol) (ALCD1_EXP_6), EC 1.1.1.244
   Methanol + Nicotinamide Adenine Dinucleotide + 29.922 prot_A0A087WS19 -> Formaldehyde + Proton + Nicotinamide Adenine Dinucleotide - Reduced  (cytoplasm)
   Genes: Adhfe1

154. Alcohol dehydrogenase (methanol) (reversible) (ALCD1_REV_EXP_6), EC 1.1.1.244
   Formaldehyde + Proton + Nicotinamide Adenine Dinucleotide - Reduced + 29.922 prot_A0A087WS19 -> Methanol + Nicotinamide Adenine Dinucleotide  (cytoplasm)
   Genes: Adhfe1

155. Alcohol dehydrogenase (methanol) (ALCD1_EXP_7), EC 1.1.1.244
   Methanol + Nicotinamide Adenine Dinucleotide + 30.2633 prot_A0A494BB38 -> Formaldehyde + Proton + Nicotinamide Adenine Dinucleotide - Reduced  (cytoplasm)
   Genes: Ptgr3

156. Alcohol dehydrogenase (methanol) (reversible) (ALCD1_REV_EXP_7), EC 1.1.1.244
   Formaldehyde + Proton + Nicotinamide Adenine Dinucleotide - Reduced + 30.2633 prot_A0A494BB38 -> Methanol + Nicotinamide Adenine Dinucleotide  (cytoplasm)
   Genes: Ptgr3

157. Peroxidase (multiple substrates) (PRDX_EXP_1), EC 1.11.1.21, 1.11.1.6, 1.11.1.7
   Hydrogen Peroxide + Methanol + 47.2507 prot_Q3V1J3 -> Formaldehyde + 2 Water  (cytoplasm)
   Genes: Epx

158. Fldact (FldAct)
   Formaldehyde + 0.910841 prot_standard + 5,6,7,8-Tetrahydrofolate -> Water + 5,10-Methylenetetrahydrofolate  (cytoplasm)

159. S-(hydroxymethyl)glutathione synthase Methane metabolism EC:4.4.1.22 (r1377)
   Formaldehyde + Reduced Glutathione + 0.910841 prot_standard -> Hydroxymethylglutathione  (cytoplasm)

160. S-(hydroxymethyl)glutathione synthase Methane metabolism EC:4.4.1.22 (reversible) (r1377_REV)
   Hydroxymethylglutathione + 0.910841 prot_standard -> Formaldehyde + Reduced Glutathione  (cytoplasm)

161. S-(hydroxymethyl)glutathione dehydrogenase Methane metabolism EC:1.1.1.284 (r1378)
   Hydroxymethylglutathione + Nicotinamide Adenine Dinucleotide + 0.328447 prot_A0A0G2JDX2 -> S-Formylglutathionate + Proton + Nicotinamide Adenine Dinucleotide - Reduced  (cytoplasm)
   Genes: Adh5

162. S-(hydroxymethyl)glutathione dehydrogenase Methane metabolism EC:1.1.1.284 (reversible) (r1378_REV)
   S-Formylglutathionate + Proton + Nicotinamide Adenine Dinucleotide - Reduced + 0.200079 prot_A0A0G2JDX2 -> Hydroxymethylglutathione + Nicotinamide Adenine Dinucleotide  (cytoplasm)
   Genes: Adh5

163. Peroxidase (multiple substrates) (PRDX_EXP_2), EC 1.11.1.21, 1.11.1.6, 1.11.1.7
   Hydrogen Peroxide + Methanol + 15.2439 prot_A0A0A6YXQ7 -> Formaldehyde + 2 Water  (cytoplasm)
   Genes: Prdx6

164. Band membrane protein-methyltransferase (BANDMT)
   S-Adenosyl-L-Methionine + Band Membrane Protein (Universal, Erythrocyte --> 2.1,3,4.1) + 0.910841 prot_standard -> S-Adenosyl-L-Homocysteine + Band Membrane Protein (Methylated, Universal, Erythrocyte -> 2.1,3,4.1) + Proton  (cytoplasm)

165. Band membrane protein-methyltransferase (reversible) (BANDMT_REV)
   S-Adenosyl-L-Homocysteine + Band Membrane Protein (Methylated, Universal, Erythrocyte -> 2.1,3,4.1) + Proton + 0.910841 prot_standard -> S-Adenosyl-L-Methionine + Band Membrane Protein (Universal, Erythrocyte --> 2.1,3,4.1)  (cytoplasm)

166. Catechol O-Methyltransferase (RE2127C)
   S-Adenosyl-L-Methionine + N-Benzoylglycinate + 0.910841 prot_standard -> O-Methylhippurate + S-Adenosyl-L-Homocysteine + Proton  (cytoplasm)

167. Cyanide sulfurtransferase, mitochondrial (CYANSTm), EC 2.8.1.1
   Hydrogen Cyanide [mitochondrion] + 6.24655 prot_Q545S0 [cytoplasm] + Thiosulfate [mitochondrion] -> Proton [mitochondrion] + Sulfite [mitochondrion] + Thiocyanate [mitochondrion]
   Genes: Tst

168. Cyanide sulfurtransferase, mitochondrial (reversible) (CYANSTm_REV), EC 2.8.1.1
   Proton [mitochondrion] + 3.7996 prot_Q545S0 [cytoplasm] + Sulfite [mitochondrion] + Thiocyanate [mitochondrion] -> Hydrogen Cyanide [mitochondrion] + Thiosulfate [mitochondrion]
   Genes: Tst

169. D-Glyceraldehyde dehydrogenase (GLYALDDr_EXP_1), EC 1.2.1.3
   D-Glyceraldehyde + Water + Nicotinamide Adenine Dinucleotide + 3.85825 prot_B1ATI0 -> D-Glycerate + 2 Proton + Nicotinamide Adenine Dinucleotide - Reduced  (cytoplasm)
   Genes: Aldh3a2

170. D-Glyceraldehyde dehydrogenase (reversible) (GLYALDDr_REV_EXP_1), EC 1.2.1.3
   D-Glycerate + 2 Proton + Nicotinamide Adenine Dinucleotide - Reduced + 9.03326 prot_B1ATI0 -> D-Glyceraldehyde + Water + Nicotinamide Adenine Dinucleotide  (cytoplasm)
   Genes: Aldh3a2

171. D-Glyceraldehyde dehydrogenase (GLYALDDr_EXP_2), EC 1.2.1.3
   D-Glyceraldehyde + Water + Nicotinamide Adenine Dinucleotide + 0.192043 prot_A0A0G2JF60 -> D-Glycerate + 2 Proton + Nicotinamide Adenine Dinucleotide - Reduced  (cytoplasm)
   Genes: Aldh2

172. D-Glyceraldehyde dehydrogenase (reversible) (GLYALDDr_REV_EXP_2), EC 1.2.1.3
   D-Glycerate + 2 Proton + Nicotinamide Adenine Dinucleotide - Reduced + 0.161618 prot_A0A0G2JF60 -> D-Glyceraldehyde + Water + Nicotinamide Adenine Dinucleotide  (cytoplasm)
   Genes: Aldh2

173. D-Glyceraldehyde dehydrogenase (GLYALDDr_EXP_3), EC 1.2.1.3
   D-Glyceraldehyde + Water + Nicotinamide Adenine Dinucleotide + 0.236844 prot_Q9CZS1 -> D-Glycerate + 2 Proton + Nicotinamide Adenine Dinucleotide - Reduced  (cytoplasm)
   Genes: Aldh1b1

174. D-Glyceraldehyde dehydrogenase (reversible) (GLYALDDr_REV_EXP_3), EC 1.2.1.3
   D-Glycerate + 2 Proton + Nicotinamide Adenine Dinucleotide - Reduced + 0.236844 prot_Q9CZS1 -> D-Glyceraldehyde + Water + Nicotinamide Adenine Dinucleotide  (cytoplasm)
   Genes: Aldh1b1

175. D-Glyceraldehyde dehydrogenase (GLYALDDr_EXP_4), EC 1.2.1.3
   D-Glyceraldehyde + Water + Nicotinamide Adenine Dinucleotide + 0.2203 prot_A7VL18 -> D-Glycerate + 2 Proton + Nicotinamide Adenine Dinucleotide - Reduced  (cytoplasm)
   Genes: Aldh9a1

176. D-Glyceraldehyde dehydrogenase (reversible) (GLYALDDr_REV_EXP_4), EC 1.2.1.3
   D-Glycerate + 2 Proton + Nicotinamide Adenine Dinucleotide - Reduced + 0.2203 prot_A7VL18 -> D-Glyceraldehyde + Water + Nicotinamide Adenine Dinucleotide  (cytoplasm)
   Genes: Aldh9a1

177. D-Glyceraldehyde dehydrogenase (GLYALDDr_EXP_5), EC 1.2.1.3
   D-Glyceraldehyde + Water + Nicotinamide Adenine Dinucleotide + 0.0135648 prot_E9Q1G1 -> D-Glycerate + 2 Proton + Nicotinamide Adenine Dinucleotide - Reduced  (cytoplasm)
   Genes: Aldh7a1

178. D-Glyceraldehyde dehydrogenase (reversible) (GLYALDDr_REV_EXP_5), EC 1.2.1.3
   D-Glycerate + 2 Proton + Nicotinamide Adenine Dinucleotide - Reduced + 0.0135648 prot_E9Q1G1 -> D-Glyceraldehyde + Water + Nicotinamide Adenine Dinucleotide  (cytoplasm)
   Genes: Aldh7a1

179. Glycerate kinase (GLYCK), EC 2.7.1.31
   Adenosine Triphosphate + D-Glycerate + 0.0439167 prot_A0A0R4J1H2 -> 3-Phospho-D-Glycerate + Adenosine Diphosphate + Proton  (cytoplasm)
   Genes: Glyctk

180. Gulonate dehydrogenase (GULND), EC 1.1.1.19, 1.1.1.2
   D-Glucuronate + Proton + Nicotinamide Adenine Dinucleotide Phosphate - Reduced + 0.876796 prot_Q3UJW9 -> L-Gulonate + Nicotinamide Adenine Dinucleotide Phosphate  (cytoplasm)
   Genes: Akr1a1

181. Gulonate dehydrogenase (reversible) (GULND_REV), EC 1.1.1.19, 1.1.1.2
   L-Gulonate + Nicotinamide Adenine Dinucleotide Phosphate + 0.379509 prot_Q3UJW9 -> D-Glucuronate + Proton + Nicotinamide Adenine Dinucleotide Phosphate - Reduced  (cytoplasm)
   Genes: Akr1a1

182. Beta-Glucuronidase (reversible) (RE2541C_REV)
   Gama-Carboxyethyl-Hydroxychroman + D-Glucuronate + Proton + 2.48738 prot_Q3UYK1 -> Gama-Cehc-Glucuronide + Water  (cytoplasm)
   Genes: Kl

183. Beta-Glucuronidase (RE2541C)
   Gama-Cehc-Glucuronide + Water + 1.38908 prot_Q3UYK1 -> Gama-Carboxyethyl-Hydroxychroman + D-Glucuronate + Proton  (cytoplasm)
   Genes: Kl

184. Glucuronosyltransferase (RE2405C)
   Gama-Carboxyethyl-Hydroxychroman + 0.0116487 prot_Q63886 + Uridine-5'-Diphosphate-Glucuronate -> Gama-Cehc-Glucuronide + Uridine Diphosphate  (cytoplasm)
   Genes: Ugt1a1

185. UTP:Sedoheptulose 7-phosphate 1-phosphotransferase EC:2.7.1.11 (reversible) (r0409_REV)
   Sedoheptulose 1,7-Bisphosphate + Proton + 0.126459 prot_P12382 + Uridine Diphosphate -> Sedoheptulose 7-Phosphate + Uridine-5'-TrIphosphate  (cytoplasm)
   Genes: Pfkl

186. ATP:Sedoheptulose 7-phosphate 1-phosphotransferase EC:2.7.1.11 (r0408)
   Adenosine Triphosphate + 0.126459 prot_P12382 + Sedoheptulose 7-Phosphate -> Sedoheptulose 1,7-Bisphosphate + Adenosine Diphosphate + Proton  (cytoplasm)
   Genes: Pfkl

187. Sedoheptulose 1,7-bisphosphate D-glyceraldehyde-3-phosphate-lyase Carbon fixation EC:4.1.2.13 (r0407_EXP_1)
   Sedoheptulose 1,7-Bisphosphate + 3647.69 prot_P05063 -> Dihydroxyacetone Phosphate + D-Erythrose 4-Phosphate  (cytoplasm)
   Genes: Aldoc

188. Sedoheptulose 1,7-bisphosphate D-glyceraldehyde-3-phosphate-lyase Carbon fixation EC:4.1.2.13 (reversible) (r0407_REV_EXP_1)
   Dihydroxyacetone Phosphate + D-Erythrose 4-Phosphate + 5471.53 prot_P05063 -> Sedoheptulose 1,7-Bisphosphate  (cytoplasm)
   Genes: Aldoc

189. Sedoheptulose 1,7-bisphosphate D-glyceraldehyde-3-phosphate-lyase Carbon fixation EC:4.1.2.13 (r0407_EXP_2)
   Sedoheptulose 1,7-Bisphosphate + 3659.35 prot_Q3TJ66 -> Dihydroxyacetone Phosphate + D-Erythrose 4-Phosphate  (cytoplasm)
   Genes: Aldob

190. Sedoheptulose 1,7-bisphosphate D-glyceraldehyde-3-phosphate-lyase Carbon fixation EC:4.1.2.13 (reversible) (r0407_REV_EXP_2)
   Dihydroxyacetone Phosphate + D-Erythrose 4-Phosphate + 5489.03 prot_Q3TJ66 -> Sedoheptulose 1,7-Bisphosphate  (cytoplasm)
   Genes: Aldob

191. Sedoheptulose 1,7-bisphosphate D-glyceraldehyde-3-phosphate-lyase Carbon fixation EC:4.1.2.13 (r0407_EXP_3)
   Sedoheptulose 1,7-Bisphosphate + 4177.78 prot_A6ZI44 -> Dihydroxyacetone Phosphate + D-Erythrose 4-Phosphate  (cytoplasm)
   Genes: Aldoa

192. Sedoheptulose 1,7-bisphosphate D-glyceraldehyde-3-phosphate-lyase Carbon fixation EC:4.1.2.13 (reversible) (r0407_REV_EXP_3)
   Dihydroxyacetone Phosphate + D-Erythrose 4-Phosphate + 6266.67 prot_A6ZI44 -> Sedoheptulose 1,7-Bisphosphate  (cytoplasm)
   Genes: Aldoa

193. ATP:Sedoheptulose 7-phosphate 1-phosphotransferase EC:2.7.1.11 (reversible) (r0408_REV)
   Sedoheptulose 1,7-Bisphosphate + Adenosine Diphosphate + Proton + 0.126459 prot_P12382 -> Adenosine Triphosphate + Sedoheptulose 7-Phosphate  (cytoplasm)
   Genes: Pfkl

194. UTP:Sedoheptulose 7-phosphate 1-phosphotransferase EC:2.7.1.11 (r0409)
   0.126459 prot_P12382 + Sedoheptulose 7-Phosphate + Uridine-5'-TrIphosphate -> Sedoheptulose 1,7-Bisphosphate + Proton + Uridine Diphosphate  (cytoplasm)
   Genes: Pfkl

195. Beta-Glucuronidase (reversible) (RE3381C_REV)
   3'-Carboxy-Alpha-Chromanol + D-Glucuronate + Proton + 0.233357 prot_Q3UYK1 -> Alpha-Cehc-Glucuronide + Water  (cytoplasm)
   Genes: Kl

196. Beta-Glucuronidase (RE3381C)
   Alpha-Cehc-Glucuronide + Water + 6.47285 prot_Q3UYK1 -> 3'-Carboxy-Alpha-Chromanol + D-Glucuronate + Proton  (cytoplasm)
   Genes: Kl

197. Glucuronosyltransferase (RE2404C)
   3'-Carboxy-Alpha-Chromanol + 0.0116487 prot_Q63886 + Uridine-5'-Diphosphate-Glucuronate -> Alpha-Cehc-Glucuronide + Uridine Diphosphate  (cytoplasm)
   Genes: Ugt1a1

198. GTP:5-Hydroxy-L-Lysine O-Phosphotransferase (HMR_9801)
   Guanosine-5'-Triphosphate + Erythro-5-Hydroxy-L-Lysine + 80.0397 prot_Q5U5V2 -> 5-Phosphonooxy-L-Lysine + Guanosine-5'-Diphosphate  (cytoplasm)
   Genes: Hykk

199. GTP:5-Hydroxy-L-Lysine O-Phosphotransferase (reversible) (HMR_9801_REV)
   5-Phosphonooxy-L-Lysine + Guanosine-5'-Diphosphate + 10.5732 prot_Q5U5V2 -> Guanosine-5'-Triphosphate + Erythro-5-Hydroxy-L-Lysine  (cytoplasm)
   Genes: Hykk

200. 5-Phosphonooxy-L-Lysine Phospho-Lyase (HMR_9807)
   5-Phosphonooxy-L-Lysine + Water + 131.729 prot_F8WHK6 -> L-Allysine + Ammonium + Orthophosphate  (cytoplasm)
   Genes: Phykpl

201. RE0936 (RE0936E)
   Beta-Casomorphin [extracellular] + Water [extracellular] + 0.525017 prot_C7ECU2 [cytoplasm] -> Beta-Casomorphin (1-6) [extracellular] + L-Isoleucine [extracellular]
   Genes: Ace2

202. RE0936 (reversible) (RE0936E_REV)
   Beta-Casomorphin (1-6) [extracellular] + L-Isoleucine [extracellular] + 1.042 prot_C7ECU2 [cytoplasm] -> Beta-Casomorphin [extracellular] + Water [extracellular]
   Genes: Ace2

203. RE0937 (reversible) (RE0937E_REV)
   Neocasomorphin (1-5) [extracellular] + L-Isoleucine [extracellular] + 1.11233 prot_C7ECU2 [cytoplasm] -> Neocasomorphin [extracellular] + Water [extracellular]
   Genes: Ace2

204. RE0937 (RE0937E)
   Neocasomorphin [extracellular] + Water [extracellular] + 1.39792 prot_C7ECU2 [cytoplasm] -> Neocasomorphin (1-5) [extracellular] + L-Isoleucine [extracellular]
   Genes: Ace2

205. RE0938 (RE0938E)
   Apelin-13 [extracellular] + Water [extracellular] + 1.12136 prot_C7ECU2 [cytoplasm] -> Apelin (1-12) [extracellular] + L-Phenylalanine [extracellular]
   Genes: Ace2

206. RE0938 (reversible) (RE0938E_REV)
   Apelin (1-12) [extracellular] + L-Phenylalanine [extracellular] + 1.03807 prot_C7ECU2 [cytoplasm] -> Apelin-13 [extracellular] + Water [extracellular]
   Genes: Ace2

207. Chymase (reversible) (RE2269E_REV)
   Kinetensin 1-7 [extracellular] + L-Leucine [extracellular] + L-Phenylalanine [extracellular] + 1.73524 prot_A4QPC5 [cytoplasm] -> Kinetensin [extracellular] + 2 Water [extracellular]
   Genes: Cma1

208. Chymase (RE2269E)
   Kinetensin [extracellular] + 2 Water [extracellular] + 2.38052 prot_A4QPC5 [cytoplasm] -> Kinetensin 1-7 [extracellular] + L-Leucine [extracellular] + L-Phenylalanine [extracellular]
   Genes: Cma1

209. Carboxypeptidase A (reversible) (RE2270E_REV_EXP_1)
   Kinetensin 1-8 [extracellular] + L-Leucine [extracellular] + 0.0131625 prot_Q7TPZ8 [cytoplasm] -> Kinetensin [extracellular] + Water [extracellular]
   Genes: Cpa1

210. Carboxypeptidase A (RE2270E_EXP_1)
   Kinetensin [extracellular] + Water [extracellular] + 0.0131625 prot_Q7TPZ8 [cytoplasm] -> Kinetensin 1-8 [extracellular] + L-Leucine [extracellular]
   Genes: Cpa1

211. Carboxypeptidase A (reversible) (RE2270E_REV_EXP_2)
   Kinetensin 1-8 [extracellular] + L-Leucine [extracellular] + 0.134896 prot_Q504N0 [cytoplasm] -> Kinetensin [extracellular] + Water [extracellular]
   Genes: Cpa2

212. Carboxypeptidase A (RE2270E_EXP_2)
   Kinetensin [extracellular] + Water [extracellular] + 0.134896 prot_Q504N0 [cytoplasm] -> Kinetensin 1-8 [extracellular] + L-Leucine [extracellular]
   Genes: Cpa2

213. Carboxypeptidase A (reversible) (RE2270E_REV_EXP_3)
   Kinetensin 1-8 [extracellular] + L-Leucine [extracellular] + 0.0494764 prot_D6RI56 [cytoplasm] -> Kinetensin [extracellular] + Water [extracellular]
   Genes: Cpa6

214. Carboxypeptidase A (RE2270E_EXP_3)
   Kinetensin [extracellular] + Water [extracellular] + 0.0448153 prot_D6RI56 [cytoplasm] -> Kinetensin 1-8 [extracellular] + L-Leucine [extracellular]
   Genes: Cpa6

215. Carboxypeptidase A (reversible) (RE2270E_REV_EXP_4)
   Kinetensin 1-8 [extracellular] + L-Leucine [extracellular] + 0.0136531 prot_B2RQW9 [cytoplasm] -> Kinetensin [extracellular] + Water [extracellular]
   Genes: Cpa5

216. Carboxypeptidase A (RE2270E_EXP_4)
   Kinetensin [extracellular] + Water [extracellular] + 0.0136531 prot_B2RQW9 [cytoplasm] -> Kinetensin 1-8 [extracellular] + L-Leucine [extracellular]
   Genes: Cpa5

217. Carboxypeptidase A (reversible) (RE2273E_REV_EXP_1)
   Neuromedin N (1-4) [extracellular] + L-Leucine [extracellular] + 0.0131625 prot_Q7TPZ8 [cytoplasm] -> Neuromedin N [extracellular] + Water [extracellular]
   Genes: Cpa1

218. Carboxypeptidase A (RE2273E_EXP_1)
   Neuromedin N [extracellular] + Water [extracellular] + 0.0131625 prot_Q7TPZ8 [cytoplasm] -> Neuromedin N (1-4) [extracellular] + L-Leucine [extracellular]
   Genes: Cpa1

219. Carboxypeptidase A (reversible) (RE2273E_REV_EXP_2)
   Neuromedin N (1-4) [extracellular] + L-Leucine [extracellular] + 0.134896 prot_Q504N0 [cytoplasm] -> Neuromedin N [extracellular] + Water [extracellular]
   Genes: Cpa2

220. Carboxypeptidase A (RE2273E_EXP_2)
   Neuromedin N [extracellular] + Water [extracellular] + 0.134896 prot_Q504N0 [cytoplasm] -> Neuromedin N (1-4) [extracellular] + L-Leucine [extracellular]
   Genes: Cpa2

221. Carboxypeptidase A (reversible) (RE2273E_REV_EXP_3)
   Neuromedin N (1-4) [extracellular] + L-Leucine [extracellular] + 0.0710667 prot_D6RI56 [cytoplasm] -> Neuromedin N [extracellular] + Water [extracellular]
   Genes: Cpa6

222. Carboxypeptidase A (RE2273E_EXP_3)
   Neuromedin N [extracellular] + Water [extracellular] + 0.0707498 prot_D6RI56 [cytoplasm] -> Neuromedin N (1-4) [extracellular] + L-Leucine [extracellular]
   Genes: Cpa6